Cardiolipin Biosynthesis CL(i-13:0/i-13:0/i-24:0/i-22:0) (SMP0057528, PW058449)

Organism: Homo sapiens
Category: Metabolite Pathway / Disease

Summary:
Cardiolipin (CL) is an important component of the inner mitochondrial membrane where it constitutes about 20% of the total lipid composition. It is essential for the optimal function of numerous enzymes that are involved in mitochondrial energy metabolism. (Wikipedia) Cardiolipin biosynthesis occurs mainly in the mitochondria, but there also exists an alternative synthesis route for CDP-diacylglycerol that takes place in the endoplasmic reticulum. This second route may supplement this pathway. All membrane-localized enzymes are coloured dark green in the image. First, dihydroxyacetone phosphate (or glycerone phosphate) from glycolysis is used by the cytosolic enzyme glycerol-3-phosphate dehydrogenase [NAD(+)] to synthesize sn-glycerol 3-phosphate. Second, the mitochondrial outer membrane enzyme glycerol-3-phosphate acyltransferase esterifies an acyl-group to the sn-1 position of sn-glycerol 3-phosphate to form 1-acyl-sn-glycerol 3-phosphate (lysophosphatidic acid or LPA). Third, the enzyme 1-acyl-sn-glycerol-3-phosphate acyltransferase converts LPA into phosphatidic acid (PA or 1,2-diacyl-sn-glycerol 3-phosphate) by esterifying an acyl-group to the sn-2 position of the glycerol backbone. PA is then transferred to the inner mitochondrial membrane to continue cardiolipin synthesis. Fourth, magnesium-dependent phosphatidate cytidylyltransferase catalyzes the conversion of PA into CDP-diacylglycerol. Fifth, CDP-diacylglycerol--glycerol-3-phosphate 3-phosphatidyltransferase synthesizes phosphatidylglycerophosphate (PGP). Sixth, phosphatidylglycerophosphatase and protein-tyrosine phosphatase dephosphorylates PGP to form phosphatidylglycerol (PG). Last, cardiolipin synthase catalyzes the synthesis of cardiolipin by transferring a phosphatidyl group from a second CDP-diacylglycerol to PG. It requires a divalent metal cation cofactor. Newly synthesized cardiolipins undergo remodeling, a process carried out by the enzyme tafazzin. A mutated tafazzin gene disrupts this post-synthetic remodeling and causes Barth syndrome (BTHS), an X-linked human disease (PMID: 16973164). BTHS patients seem to lack acyl specificity and consequently, many potential cardiolipin species can exist (PMID: 16226238).

Steps:
1. NADH + Dihydroxyacetone phosphate + Hydrogen Ion => NAD + Glycerol 3-phosphate; catalyst: Glycerol-3-phosphate dehydrogenase [NAD(+)], cytoplasmic (GPD1)
2. Isotridecanoyl-CoA + Glycerol 3-phosphate => Coenzyme A + LPA(i-13:0/0:0); catalyst: Glycerol-3-phosphate acyltransferase 1, mitochondrial (GPAM)
3. LPA(i-13:0/0:0) + Isotridecanoyl-CoA => Coenzyme A + PA(i-13:0/i-13:0); catalyst: 1-acyl-sn-glycerol-3-phosphate acyltransferase epsilon (AGPAT5)
4. Cytidine triphosphate + PA(i-13:0/i-13:0) => CDP-DG(i-13:0/i-13:0) + Pyrophosphate; catalyst: Phosphatidate cytidylyltransferase 2 (CDS2); EC 2.7.7.41
5. CDP-DG(i-13:0/i-13:0) + Glycerol 3-phosphate => Cytidine monophosphate + PGP(i-13:0/i-13:0); catalyst: CDP-diacylglycerol--glycerol-3-phosphate 3-phosphatidyltransferase, mitochondrial (PGS1); EC 2.7.8.5
6. Water + PGP(i-13:0/i-13:0) => Phosphate + PG(i-13:0/i-13:0); catalyst: Phosphatidylglycerophosphatase and protein-tyrosine phosphatase 1 (PTPMT1)
7. CDP-DG(i-24:0/i-22:0) + PG(i-13:0/i-13:0) => Cytidine monophosphate + CL(i-13:0/i-13:0/i-24:0/i-22:0); catalyst: Cardiolipin synthase (CRLS1)

Linked pathways:
Glycolysis via Dihydroxyacetone phosphate

Proteins:
Phosphatidate cytidylyltransferase 2 (CDS2, O95674); Cardiolipin synthase (CRLS1, Q9UJA2); CDP-diacylglycerol--glycerol-3-phosphate 3-phosphatidyltransferase, mitochondrial (PGS1, Q32NB8); Glycerol-3-phosphate acyltransferase 1, mitochondrial (GPAM, Q9HCL2); Glycerol-3-phosphate dehydrogenase [NAD(+)], cytoplasmic (GPD1, P21695); Phosphatidylglycerophosphatase and protein-tyrosine phosphatase 1 (PTPMT1, Q8WUK0); 1-acyl-sn-glycerol-3-phosphate acyltransferase epsilon (AGPAT5, Q9NUQ2)

Metabolites:
CDP-DG(i-13:0/i-13:0); CDP-DG(i-24:0/i-22:0); CL(i-13:0/i-13:0/i-24:0/i-22:0); Coenzyme A; Cytidine monophosphate; Cytidine triphosphate; Dihydroxyacetone phosphate; Glycerol 3-phosphate; Hydrogen Ion; Isotridecanoyl-CoA; LPA(i-13:0/0:0); NAD; NADH; PA(i-13:0/i-13:0); PG(i-13:0/i-13:0); PGP(i-13:0/i-13:0); Phosphate; Pyrophosphate; Water

References:
PMID 16678169, PMID 21173190, PMID 22409430, PMID 18238778, PMID 16460752, PMID 24549054, PMID 7772607, PMID 14702039, PMID 17974005